superpathway of chorismate metabolism in Bacillus subtilis subsp. subtilis str. 168
Subsystem of Bacillus_subtilis_subsp._subtilis_str._168_SEED_model (yw595/SEED), a genome-scale metabolic model of Bacillus subtilis subsp. subtilis str. 168. It holds 3 reactions and 4 genes.
The model file names no subsystems; reactions are grouped by the subsystem or pathway that their identifiers have in BiGG, VMH, KEGG or MetaCyc, so a group may be only a fragment of its pathway.

1. rxn00418, EC 2.7.7.-
   ATP + L-Serine + H+ -> PPi + (L-Seryl)adenylate  (cytosol)
   Genes: peg.2681

2. GTP 7,8-8,9-dihydrolase, EC 3.5.4.16
   H2O + GTP -> Formate + H+ + 7,8-Dihydroneopterin 3'-triphosphate  (cytosol)
   Genes: (peg.2282) or (peg.335)

3. ATP:2,3-dihydroxybenzoate adenylyltransferase, EC 6.3.2.-
   ATP + H+ + 2,3-Dihydroxybenzoate <-> PPi + (2,3-Dihydroxybenzoyl)adenylate  (cytosol)
   Genes: peg.3204

Genes: peg.2681, peg.2282, peg.335, peg.3204